A KEGG organism pathway
Organism: Bacillus velezensis CAU B946 (Prokaryotes > Bacteria > Bacilli > Bacillus)
Genes are placed on KEGG's reference pathway by orthology. The organism may not use every step.

## Interactions and regulation (reference wiring, genes placed by orthology)
- dltD binds algI.
- dltC binds D-Alanine.

## Genes
- cwlD (BACAU_0154): N-acetylmuramoyl-L-alanine amidase [K01448; EC 3.5.1.28]
- cwlC (BACAU_1695): N-acetylmuramoyl-L-alanine amidase [K01448; EC 3.5.1.28]
- lytC1 (BACAU_2260): N-acetylmuramoyl-L-alanine amidase [K01448; EC 3.5.1.28]
- yrvJ (BACAU_2484): N-acetylmuramoyl-L-alanine amidase [K01448; EC 3.5.1.28]
- lytC3 (BACAU_3307): N-acetylmuramoyl-L-alanine amidase [K01448; EC 3.5.1.28]
- htrA1 (BACAU_1252): YvtA [K04771; EC 3.4.21.107]
- htrA3 (BACAU_3034): YvtA [K04771; EC 3.4.21.107]
- dltA (BACAU_3592): D-alanine-poly(phosphoribitol) ligase subunit 1 [K03367; EC 6.1.1.13]
- algI (BACAU_3593): putative poly(beta-D-mannuronate) O-acetylase [K03739]
- dltC (BACAU_3594): D-alanine-poly(phosphoribitol) ligase subunit 2 [K14188; EC 6.1.1.13]
- dltD (BACAU_3595): Protein dltD [K03740]
- yfiX (BACAU_0828): putative lysylphosphatidylglycerol synthetase LPG synthetase [K14205; EC 2.3.2.3]

Name of this pathway: Cationic antimicrobial peptide (CAMP) resistance - Bacillus velezensis CAU B946
KEGG pathway baq01503
Class: Human Diseases > Drug resistance: antimicrobial
